Metabolic pathways - Pistacia vera (pistachio) (part 5 of 13)
KEGG pathway pvy01100
Organism: Pistacia vera (pistachio) (Eukaryotes > Plants > Eudicots > Sumac family)
The steps and any description are KEGG's general ones. This genome's genes are matched to them by orthology.

## Fatty acid biosynthesis, initiation (module M00082, complete in this genome)
2) Malonyl-CoA <=> Malonyl-[acyl-carrier protein]. Malonyl-CoA + Acyl-carrier protein <=> CoA + Malonyl-[acyl-carrier protein] (R01626, EC 2.3.1.39). Catalysed by [acyl-carrier-protein] S-malonyltransferase: 116130211.
3) From the substrate of step 1: Acetyl-CoA <=> Acetyl-[acyl-carrier protein]. Reaction R01624. No gene is listed for this step.
4) Acetyl-[acyl-carrier protein] + Malonyl-[acyl-carrier protein] <=> Acetoacetyl-[acp]. Reaction R04355 (116112508, 116117966, 116118412, 116120278, 116130937, 116130942, 116138070, 116139392), as in step 1 of module M00083.
* Alternative to steps 3-4: Acetyl-CoA + Malonyl-[acyl-carrier protein] <=> Acetoacetyl-[acp]. Acetyl-CoA + Malonyl-[acyl-carrier protein] <=> Acetoacetyl-[acp] + CoA + CO2 (R10707, EC 2.3.1.180). Catalysed by 3-oxoacyl-[acyl-carrier-protein] synthase III: 116112833.

## Triacylglycerol biosynthesis (module M00089, complete in this genome)
1) sn-Glycerol 3-phosphate <=> 1-Acyl-sn-glycerol 3-phosphate. sn-Glycerol 3-phosphate + Acyl-CoA <=> 1-Acyl-sn-glycerol 3-phosphate + CoA (R00851, EC 2.3.1.15). Catalysed by glycerol-3-phosphate O-acyltransferase: 116108680, 116119701; glycerol-3-phosphate O-acyltransferase 3/4: 116134336; glycerol-3-phosphate acyltransferase: 116109138, 116115488, 116124880, 116131480, 116132588, 116132590, 116132602, 116133754, 116133760, 116133767, 116134316.
2) 1-Acyl-sn-glycerol 3-phosphate <=> Phosphatidate. Phosphatidate + CoA <=> 1-Acyl-sn-glycerol 3-phosphate + Acyl-CoA (R02241, EC 2.3.1.51). Catalysed by 1-acyl-sn-glycerol-3-phosphate acyltransferase: 116132865; lysocardiolipin and lysophospholipid acyltransferase: 116110619, 116125481; lysophospholipid acyltransferase: 116133564; lysophosphatidic acid acyltransferase / lysophosphatidylinositol acyltransferase: 116109641, 116140060; TAG lipase / steryl ester hydrolase / phospholipase A2 / LPA acyltransferase: 116132742.
3) Phosphatidate <=> 1,2-Diacyl-sn-glycerol. Phosphatidate + H2O <=> 1,2-Diacyl-sn-glycerol + Orthophosphate (R02239, EC 3.1.3.4). Catalysed by phosphatidate phosphatase LPIN: 116115798, 116117572, 116129845.
4) 1,2-Diacyl-sn-glycerol <=> Triacylglycerol. Triacylglycerol + CoA <=> 1,2-Diacyl-sn-glycerol + Acyl-CoA (R02251, EC 2.3.1.20). Catalysed by diacylglycerol O-acyltransferase 1: 116113684; diacylglycerol O-acyltransferase 2, plant: 116127728; diacylglycerol O-acyltransferase 3, plant: 116139072, 116144474; diacylglycerol/phytol O-acyltransferase: 116124247, 116129826, 116143037.

## Lipoic acid biosynthesis, plants and bacteria, octanoyl-ACP => dihydrolipoyl-E2/H (module M00881, complete in this genome)
1) Octanoyl-[acp] <=> [Lipoyl-carrier protein E2]-N6-octanoyl-L-lysine. Octanoyl-[acp] + Lipoyl-carrier protein E2 <=> [Lipoyl-carrier protein E2]-N6-octanoyl-L-lysine + Acyl-carrier protein (R12427, EC 2.3.1.181). Catalysed by lipoyl(octanoyl) transferase: 116110626.
2) [Lipoyl-carrier protein E2]-N6-octanoyl-L-lysine <=> Enzyme N6-(dihydrolipoyl)lysine. [Lipoyl-carrier protein E2]-N6-octanoyl-L-lysine + [Fe-S] cluster scaffold protein carrying a [4Fe-4S]2+ cluster + 2 S-Adenosyl-L-methionine + 2 Reduced [2Fe-2S] ferredoxin + 8 H+ <=> Enzyme N6-(dihydrolipoyl)lysine + [Fe-S] cluster scaffold protein + 2 Hydrogen sulfide + 4 Fe2+ + 2 L-Methionine + 2 5'-Deoxyadenosine + 2 Oxidized [2Fe-2S] ferredoxin (R12423, EC 2.8.1.8). Catalysed by lipoyl synthase: 116126210, 116129120.
3) From the substrate of step 1: Octanoyl-[acp] <=> [Glycine cleavage system H]-N6-octanoyl-L-lysine. Octanoyl-[acp] + Glycine cleavage system H <=> [Glycine cleavage system H]-N6-octanoyl-L-lysine + Acyl-carrier protein (R12428, EC 2.3.1.181). Catalysed by lipoyl(octanoyl) transferase: 116110626; lipoyl(octanoyl) transferase 2: 116141368.
4) [Glycine cleavage system H]-N6-octanoyl-L-lysine <=> Dihydrolipoylprotein. [Glycine cleavage system H]-N6-octanoyl-L-lysine + [Fe-S] cluster scaffold protein carrying a [4Fe-4S]2+ cluster + 2 S-Adenosyl-L-methionine + 2 Reduced [2Fe-2S] ferredoxin + 8 H+ <=> Dihydrolipoylprotein + [Fe-S] cluster scaffold protein + 2 Hydrogen sulfide + 4 Fe2+ + 2 L-Methionine + 2 5'-Deoxyadenosine + 2 Oxidized [2Fe-2S] ferredoxin (R12424, EC 2.8.1.8). Catalysed by lipoyl synthase: 116126210, 116129120.

## UDP-GlcNAc biosynthesis, eukaryotes, Fru-6P => UDP-GlcNAc (module M00892, complete in this genome)
1) D-Fructose 6-phosphate <=> D-Glucosamine 6-phosphate. L-Glutamine + D-Fructose 6-phosphate <=> L-Glutamate + D-Glucosamine 6-phosphate (R00768, EC 2.6.1.16). Catalysed by glutamine---fructose-6-phosphate transaminase (isomerizing): 116107207.
2) D-Glucosamine 6-phosphate <=> N-Acetyl-D-glucosamine 6-phosphate. Acetyl-CoA + D-Glucosamine 6-phosphate <=> CoA + N-Acetyl-D-glucosamine 6-phosphate (R02058, EC 2.3.1.4). Catalysed by glucosamine-phosphate N-acetyltransferase: 116132741, 116132743.
3) N-Acetyl-D-glucosamine 6-phosphate <=> N-Acetyl-alpha-D-glucosamine 1-phosphate (R08193, EC 5.4.2.3). Catalysed by phosphoacetylglucosamine mutase: 116138369.
4) N-Acetyl-alpha-D-glucosamine 1-phosphate <=> UDP-N-acetyl-alpha-D-glucosamine. UTP + N-Acetyl-alpha-D-glucosamine 1-phosphate <=> Diphosphate + UDP-N-acetyl-alpha-D-glucosamine (R00416, EC 2.7.7.23). Catalysed by UDP-N-acetylglucosamine/UDP-N-acetylgalactosamine diphosphorylase: 116136958.

## Phenylalanine biosynthesis, chorismate => arogenate => phenylalanine (module M00910, complete in this genome)
1) Chorismate <=> Prephenate (R01715, EC 5.4.99.5). Catalysed by chorismate mutase: 116138076, 116145361.
2) Prephenate <=> L-Arogenate. Oxaloacetate + L-Arogenate <=> L-Aspartate + Prephenate (R01731, EC 2.6.1.78). Catalysed by bifunctional aspartate aminotransferase and glutamate/aspartate-prephenate aminotransferase: 116122609. Alternatively: L-Arogenate + 2-Oxoglutarate <=> Prephenate + L-Glutamate (R07276, EC 2.6.1.79). Catalysed by bifunctional aspartate aminotransferase and glutamate/aspartate-prephenate aminotransferase: 116122609.
3) L-Arogenate <=> L-Phenylalanine. L-Arogenate <=> L-Phenylalanine + H2O + CO2 (R00691, EC 4.2.1.51, 4.2.1.91). Catalysed by arogenate/prephenate dehydratase: 116114666, 116119125, 116120521, 116129048, 116139194, 116139197.

## Proline metabolism (module M00972, complete in this genome)
1) L-Ornithine <=> L-Glutamate 5-semialdehyde. L-Ornithine + 2-Oxoglutarate <=> L-Glutamate 5-semialdehyde + L-Glutamate (R00667, EC 2.6.1.13). Catalysed by ornithine--oxo-acid transaminase: 116117388.
2) L-Glutamate 5-semialdehyde <=> (S)-1-Pyrroline-5-carboxylate. L-Glutamate 5-semialdehyde <=> (S)-1-Pyrroline-5-carboxylate + H2O (R03314). Non-enzymatic.
3) (S)-1-Pyrroline-5-carboxylate <=> L-Proline. L-Proline + NAD+ <=> (S)-1-Pyrroline-5-carboxylate + NADH + H+ (R01248, EC 1.5.1.2). Catalysed by pyrroline-5-carboxylate reductase: 116106801, 116110260. Alternatively: L-Proline + NADP+ <=> (S)-1-Pyrroline-5-carboxylate + NADPH + H+ (R01251, EC 1.5.1.2). Catalysed by pyrroline-5-carboxylate reductase: 116106801, 116110260.
4) L-Proline <=> (S)-1-Pyrroline-5-carboxylate. L-Proline + Quinone <=> (S)-1-Pyrroline-5-carboxylate + Hydroquinone (R01253, EC 1.5.5.2). Catalysed by proline dehydrogenase: 116139606.

## Thiamine salvage pathway, HMP/HET => TMP (module M00899, complete in this genome)
1) 5-(2-Hydroxyethyl)-4-methylthiazole <=> 4-Methyl-5-(2-phosphooxyethyl)thiazole. ATP + 5-(2-Hydroxyethyl)-4-methylthiazole <=> ADP + 4-Methyl-5-(2-phosphooxyethyl)thiazole (R04448, EC 2.7.1.50). Catalysed by hydroxyethylthiazole kinase: 116142255.
2) New starting compound: 4-Amino-5-hydroxymethyl-2-methylpyrimidine <=> 4-Amino-2-methyl-5-(phosphooxymethyl)pyrimidine. ATP + 4-Amino-5-hydroxymethyl-2-methylpyrimidine <=> ADP + 4-Amino-2-methyl-5-(phosphooxymethyl)pyrimidine (R03471, EC 2.7.1.49). Catalysed by hydroxymethylpyrimidine kinase / phosphomethylpyrimidine kinase / thiamine-phosphate diphosphorylase: 116130839.
3) 4-Amino-2-methyl-5-(phosphooxymethyl)pyrimidine <=> 4-Amino-5-hydroxymethyl-2-methylpyrimidine diphosphate. ATP + 4-Amino-2-methyl-5-(phosphooxymethyl)pyrimidine <=> ADP + 4-Amino-5-hydroxymethyl-2-methylpyrimidine diphosphate (R04509, EC 2.7.4.7). Catalysed by hydroxymethylpyrimidine kinase / phosphomethylpyrimidine kinase / thiamine-phosphate diphosphorylase: 116130839.
4) 4-Amino-5-hydroxymethyl-2-methylpyrimidine diphosphate + 4-Methyl-5-(2-phosphooxyethyl)thiazole <=> Thiamin monophosphate. 4-Amino-5-hydroxymethyl-2-methylpyrimidine diphosphate + 4-Methyl-5-(2-phosphooxyethyl)thiazole <=> Diphosphate + Thiamin monophosphate (R03223, EC 2.5.1.3). Catalysed by hydroxymethylpyrimidine kinase / phosphomethylpyrimidine kinase / thiamine-phosphate diphosphorylase: 116130839.

## Lutein biosynthesis, plants, lycopene => lutein (module M01040, complete in this genome)
1) Lycopene <=> delta-Carotene (R06963, EC 5.5.1.18). Catalysed by lycopene epsilon-cyclase: 116113694.
2) delta-Carotene <=> alpha-Carotene (R06962, EC 5.5.1.19). Catalysed by lycopene beta-cyclase: 116114181, 116127371.
3) alpha-Carotene <=> Zeinoxanthin. alpha-Carotene + 2 Reduced ferredoxin + H+ + Oxygen <=> Zeinoxanthin + 2 Oxidized ferredoxin + H2O (R07530, EC 1.14.15.24, 1.14.-.-). Catalysed by beta-carotene 3-hydroxylase: 116107134; beta-ring hydroxylase: 116107665.
4) Zeinoxanthin <=> Lutein. Zeinoxanthin + [Reduced NADPH---hemoprotein reductase] + Oxygen <=> Lutein + [Oxidized NADPH---hemoprotein reductase] + H2O (R07531, EC 1.14.14.158). Catalysed by carotenoid epsilon hydroxylase: 116143852.

## Xanthophyll cycle (module M01046, complete in this genome)
1) Violaxanthin <=> Antheraxanthin. Violaxanthin + Ascorbate <=> Antheraxanthin + Dehydroascorbate + H2O (R07178, EC 1.23.5.1). Catalysed by violaxanthin de-epoxidase: 116120711.
2) Antheraxanthin <=> Zeaxanthin. Antheraxanthin + Ascorbate <=> Zeaxanthin + Dehydroascorbate + H2O (R07179, EC 1.23.5.1). Catalysed by violaxanthin de-epoxidase: 116120711.
3) Zeaxanthin <=> Antheraxanthin. Zeaxanthin + 2 Reduced ferredoxin + 2 H+ + Oxygen <=> Antheraxanthin + 2 Oxidized ferredoxin + H2O (R06946, EC 1.14.15.21). Catalysed by zeaxanthin epoxidase: 116112416, 116133203.
4) Antheraxanthin <=> Violaxanthin. Antheraxanthin + 2 Reduced ferredoxin + 2 H+ + Oxygen <=> Violaxanthin + 2 Oxidized ferredoxin + H2O (R06947, EC 1.14.15.21). Catalysed by zeaxanthin epoxidase: 116112416, 116133203.

## Zeaxanthin biosynthesis, lycopene => beta-carotene => zeaxanthin (module M01045, complete in this genome)
1) Lycopene <=> gamma-Carotene (R05341, EC 5.5.1.19). Catalysed by lycopene beta-cyclase: 116114181, 116127371.
2) gamma-Carotene <=> beta-Carotene (R03824, EC 5.5.1.19). Catalysed by lycopene beta-cyclase: 116114181, 116127371.
3) beta-Carotene => beta-Cryptoxanthin. beta-Carotene + 2 Reduced ferredoxin + H+ + Oxygen <=> beta-Cryptoxanthin + 2 Oxidized ferredoxin + H2O (R07558, EC 1.14.15.24, 1.14.-.-). Catalysed by beta-carotene 3-hydroxylase: 116107134; beta-ring hydroxylase: 116107665.
4) beta-Cryptoxanthin => Zeaxanthin. beta-Cryptoxanthin + 2 Reduced ferredoxin + H+ + Oxygen <=> Zeaxanthin + 2 Oxidized ferredoxin + H2O (R07559, EC 1.14.15.24, 1.14.-.-). Catalysed by beta-carotene 3-hydroxylase: 116107134; beta-ring hydroxylase: 116107665.

## Serine biosynthesis, glycerate-3P => serine (module M00020, complete in this genome)
1) 3-Phospho-D-glycerate <=> 3-Phosphonooxypyruvate. 3-Phospho-D-glycerate + NAD+ <=> 3-Phosphonooxypyruvate + NADH + H+ (R01513, EC 1.1.1.95). Catalysed by D-3-phosphoglycerate dehydrogenase / 2-oxoglutarate reductase: 116104943, 116104944, 116125628, 116146760.
2) 3-Phosphonooxypyruvate <=> O-Phospho-L-serine. O-Phospho-L-serine + 2-Oxoglutarate <=> 3-Phosphonooxypyruvate + L-Glutamate (R04173, EC 2.6.1.52). Catalysed by phosphoserine aminotransferase: 116134487.
3) O-Phospho-L-serine <=> L-Serine. O-Phospho-L-serine + H2O <=> L-Serine + Orthophosphate (R00582, EC 3.1.3.3). Catalysed by phosphoserine phosphatase: 116111689, 116113536.

## GABA (gamma-Aminobutyrate) shunt (module M00027, complete in this genome)
1) L-Glutamate <=> 4-Aminobutanoate. L-Glutamate <=> 4-Aminobutanoate + CO2 (R00261, EC 4.1.1.15). Catalysed by glutamate decarboxylase: 116113526, 116122154, 116131519, 116142191.
2) 4-Aminobutanoate <=> Succinate semialdehyde. 4-Aminobutanoate + Pyruvate <=> Succinate semialdehyde + L-Alanine (R10178, EC 2.6.1.96). Catalysed by 4-aminobutyrate---pyruvate transaminase: 116112175.
3) Succinate semialdehyde <=> Succinate. Succinate semialdehyde + NAD+ + H2O <=> Succinate + NADH + H+ (R00713, EC 1.2.1.24). Catalysed by succinate-semialdehyde dehydrogenase, mitochondrial: 116133632.

## Ethylene biosynthesis, methionine => ethylene (module M00368, complete in this genome)
1) L-Methionine <=> S-Adenosyl-L-methionine. Reaction R00177 (116110364, 116114404, 116119855, 116126056, 116137238, 116138672, 116144929, 116145678), as in step 1 of module M00034.
2) S-Adenosyl-L-methionine <=> 1-Aminocyclopropane-1-carboxylate. S-Adenosyl-L-methionine <=> 1-Aminocyclopropane-1-carboxylate + 5'-Methylthioadenosine (R00179, EC 4.4.1.14). Catalysed by 1-aminocyclopropane-1-carboxylate synthase: 116105149, 116110313, 116133680; 1-aminocyclopropane-1-carboxylate synthase 1/2/6: 116107530, 116141384.
3) 1-Aminocyclopropane-1-carboxylate <=> Ethylene. 1-Aminocyclopropane-1-carboxylate + Ascorbate + Oxygen <=> Ethylene + Cyanide ion + Dehydroascorbate + CO2 + 2 H2O (R07214, EC 1.14.17.4). Catalysed by aminocyclopropanecarboxylate oxidase: 116110311, 116114196, 116117086, 116120277, 116137593, 116140175.

## Inositol phosphate metabolism, Ins(1,3,4)P3 => phytate (module M00132, complete in this genome)
1) 1D-myo-Inositol 1,3,4-trisphosphate <=> 1D-myo-Inositol 1,3,4,6-tetrakisphosphate. ATP + 1D-myo-Inositol 1,3,4-trisphosphate <=> ADP + 1D-myo-Inositol 1,3,4,6-tetrakisphosphate (R03429, EC 2.7.1.159). Catalysed by inositol-1,3,4-trisphosphate 5/6-kinase / inositol-tetrakisphosphate 1-kinase: 116106681, 116108141, 116129209, 116130645, 116132374; inositol-1,3,4-trisphosphate 5/6-kinase: 116131174.
2) 1D-myo-Inositol 1,3,4,6-tetrakisphosphate <=> 1D-myo-Inositol 1,3,4,5,6-pentakisphosphate. ATP + 1D-myo-Inositol 1,3,4,6-tetrakisphosphate <=> ADP + 1D-myo-Inositol 1,3,4,5,6-pentakisphosphate (R03478, EC 2.7.1.140). Catalysed by inositol-polyphosphate multikinase: 116135663.
3) 1D-myo-Inositol 1,3,4,5,6-pentakisphosphate <=> Phytic acid. Phytic acid + ADP <=> 1D-myo-Inositol 1,3,4,5,6-pentakisphosphate + ATP (R05202, EC 2.7.1.158). Catalysed by inositol-pentakisphosphate 2-kinase: 116127475.

## Flavonoid biosynthesis, naringenin => pelargonidin (module M00138, complete in this genome)
1) Naringenin <=> Dihydrokaempferol. Naringenin + 2-Oxoglutarate + Oxygen <=> Dihydrokaempferol + Succinate + CO2 (R02444, EC 1.14.11.9). Catalysed by naringenin 3-dioxygenase: 116139362.
2) Dihydrokaempferol <=> cis-3,4-Leucopelargonidin. cis-3,4-Leucopelargonidin + NADP+ <=> Dihydrokaempferol + NADPH + H+ (R03123, EC 1.1.1.219). Catalysed by bifunctional dihydroflavonol 4-reductase/flavanone 4-reductase: 116119408.
3) cis-3,4-Leucopelargonidin <=> Pelargonidin. cis-3,4-Leucopelargonidin + 2-Oxoglutarate + Oxygen <=> Pelargonidin + Succinate + CO2 + 2 H2O (R04276, EC 1.14.20.4). Catalysed by anthocyanidin synthase: 116143357.

## Proline biosynthesis, glutamate => proline (module M00015, complete in this genome)
1) L-Glutamate <=> L-Glutamyl 5-phosphate. ATP + L-Glutamate <=> ADP + L-Glutamyl 5-phosphate (R00239, EC 2.7.2.11). Catalysed by delta-1-pyrroline-5-carboxylate synthetase: 116111949, 116132462, 116132514.
2) L-Glutamyl 5-phosphate <=> L-Glutamate 5-semialdehyde. L-Glutamate 5-semialdehyde + Orthophosphate + NADP+ <=> L-Glutamyl 5-phosphate + NADPH + H+ (R03313, EC 1.2.1.41). Catalysed by delta-1-pyrroline-5-carboxylate synthetase: 116111949, 116132462, 116132514.
3) L-Glutamate 5-semialdehyde <=> (S)-1-Pyrroline-5-carboxylate. L-Glutamate 5-semialdehyde <=> (S)-1-Pyrroline-5-carboxylate + H2O (R03314). Non-enzymatic.
4) (S)-1-Pyrroline-5-carboxylate <=> L-Proline. Reaction R01251 (116106801, 116110260), as in step 3 of module M00972.

## Acylglycerol degradation (module M00098, complete in this genome)
1) Triacylglycerol <=> 1,2-Diacyl-sn-glycerol. Triacylglycerol + H2O <=> 1,2-Diacyl-sn-glycerol + Fatty acid (R02250, EC 3.1.1.3). Catalysed by TAG lipase / steryl ester hydrolase / phospholipase A2 / LPA acyltransferase: 116132742.
2) 1,2-Diacyl-sn-glycerol <=> 1-Acylglycerol. 1,2-Diacyl-sn-glycerol + H2O <=> 1-Acylglycerol + Fatty acid (R02687, EC 3.1.1.3). Catalysed by TAG lipase / steryl ester hydrolase / phospholipase A2 / LPA acyltransferase: 116132742.
3) 1-Acylglycerol <=> Glycerol. 1-Acylglycerol + H2O <=> Glycerol + Fatty acid (R01351, EC 3.1.1.23). Catalysed by acylglycerol lipase: 116118595, 116118596, 116118608, 116118614, 116119822, 116121095, 116139618.

## Betaine biosynthesis, choline => betaine (module M00555, complete in this genome)
1) Choline <=> Betaine aldehyde. Choline + Oxygen + 2 Reduced ferredoxin + 2 H+ <=> Betaine aldehyde + 2 H2O + 2 Oxidized ferredoxin (R07409, EC 1.14.15.7). Catalysed by choline monooxygenase: 116111560.
2) Betaine aldehyde <=> Betaine. Betaine aldehyde + NAD+ + H2O <=> Betaine + NADH + 2 H+ (R02565, EC 1.2.1.8). Catalysed by aldehyde dehydrogenase family 7 member A1: 116120273. Alternatively: Betaine aldehyde + NADP+ + H2O <=> Betaine + NADPH + 2 H+ (R02566, EC 1.2.1.8). Catalysed by aldehyde dehydrogenase family 7 member A1: 116120273.

## Assimilatory nitrate reduction, nitrate => ammonia (module M00531, complete in this genome)
1) Nitrate <=> Nitrite. Nitrite + NAD+ + H2O <=> Nitrate + NADH + H+ (R00794, EC 1.7.1.1, 1.7.1.2). Catalysed by nitrate reductase (NAD(P)H): 116131487. Alternatively: Nitrite + NADP+ + H2O <=> Nitrate + NADPH + H+ (R00796, EC 1.7.1.2, 1.7.1.3). Catalysed by nitrate reductase (NAD(P)H): 116131487.
2) Nitrite <=> Ammonia. Ammonia + 2 H2O + 6 Oxidized ferredoxin <=> Nitrite + 6 Reduced ferredoxin + 6 H+ (R00790, EC 1.7.7.1). Catalysed by ferredoxin-nitrite reductase: 116140875.

## Pectin degradation (module M00081, complete in this genome)
1) Pectin <=> Pectate. Pectin + n H2O <=> n Methanol + Pectate (R02362, EC 3.1.1.11). Catalysed by pectinesterase: 116107786, 116110224, 116110396, 116110398, 116110400, 116110414, 116110447, 116110951, 116112083, 116112159, 116114029, 116114031, 116114134, 116114529, 116116036, 116117034, 116117592, 116118740, 116122141, 116122183, 116123042, 116124006, 116124314, 116126511, 116126528, 116126543, 116127082, 116128100, 116128101, 116128102, 116128104, 116129642, 116130699, 116131345, 116131401, 116132618, 116133882, 116135603, 116135604, 116135605, 116135607, 116135754, 116138413, 116142667, 116144465, 116144717, 116145352, 116146696.
2) Pectate <=> Digalacturonate. Pectate + H2O <=> Digalacturonate + Pectate (R02360, EC 3.2.1.15). Catalysed by polygalacturonase: 116106923, 116108142, 116108143, 116110007, 116115915, 116115917, 116115927, 116115943, 116115948, 116116005, 116119946, 116119950, 116121036, 116121807, 116122352, 116122660, 116123860, 116124529, 116124530, 116129378, 116130871, 116131105, 116131134, 116131144, 116131175, 116132271, 116145062, 116145992.
3) Digalacturonate <=> D-Galacturonate. Digalacturonate + H2O <=> 2 D-Galacturonate (R07413, EC 3.2.1.67). Catalysed by galacturan 1,4-alpha-galacturonidase: 116106168, 116108083, 116113430, 116123057, 116123058, 116126315, 116126319, 116135649, 116135652, 116141675, 116143422, 116144855, 116145046, 116145994.

## Phosphatidylethanolamine (PE) biosynthesis, ethanolamine => PE (module M00092, complete in this genome)
1) Ethanolamine <=> Ethanolamine phosphate. ATP + Ethanolamine <=> ADP + Ethanolamine phosphate (R01468, EC 2.7.1.82). Catalysed by ethanolamine kinase: 116108729; choline/ethanolamine kinase: 116109295, 116111898.
2) Ethanolamine phosphate <=> CDP-ethanolamine. CTP + Ethanolamine phosphate <=> Diphosphate + CDP-ethanolamine (R02038, EC 2.7.7.14). Catalysed by ethanolamine-phosphate cytidylyltransferase: 116120171, 116135111, 116135147.
3) CDP-ethanolamine <=> Phosphatidylethanolamine. CDP-ethanolamine + 1,2-Diacyl-sn-glycerol <=> CMP + Phosphatidylethanolamine (R02057, EC 2.7.8.1). Catalysed by ethanolaminephosphotransferase: 116132159.

## Arginine biosynthesis, ornithine => arginine (module M00844, complete in this genome)
1) Carbamoyl phosphate + L-Ornithine <=> L-Citrulline. Carbamoyl phosphate + L-Ornithine <=> Orthophosphate + L-Citrulline (R01398, EC 2.1.3.3). Catalysed by ornithine carbamoyltransferase: 116119421.
2) L-Citrulline + L-Aspartate <=> N-(L-Arginino)succinate. ATP + L-Citrulline + L-Aspartate <=> AMP + Diphosphate + N-(L-Arginino)succinate (R01954, EC 6.3.4.5). Catalysed by argininosuccinate synthase: 116111488, 116120800.
3) N-(L-Arginino)succinate <=> L-Arginine + Fumarate. N-(L-Arginino)succinate <=> Fumarate + L-Arginine (R01086, EC 4.3.2.1). Catalysed by argininosuccinate lyase: 116106367.

## UDP-Xyl/L-Ara biosynthesis, UDP-Glc => UDP-Xyl => UDP-L-Ala (module M00997, complete in this genome)
1) UDP-glucose <=> UDP-glucuronate. UDP-glucose + H2O + 2 NAD+ <=> UDP-glucuronate + 2 NADH + 2 H+ (R00286, EC 1.1.1.22). Catalysed by UDPglucose 6-dehydrogenase: 116115621, 116116788, 116124753, 116127859.
2) UDP-glucuronate <=> UDP-D-xylose. UDP-glucuronate <=> UDP-D-xylose + CO2 (R01384, EC 4.1.1.35). Catalysed by UDP-glucuronate decarboxylase: 116115832, 116119834, 116126669, 116128772, 116135591; UDP-apiose/xylose synthase: 116108952, 116110765, 116142167, 116144629.
3) UDP-D-xylose <=> UDP-L-arabinose. UDP-L-arabinose <=> UDP-D-xylose (R01473, EC 5.1.3.5). Catalysed by UDP-arabinose 4-epimerase: 116105243, 116114459.

## Sulfoquinovosyldiacylglycerol (SQDG) biosynthesis, glucose-1P => SQDG (module M01048, complete in this genome)
1) D-Glucose 1-phosphate <=> UDP-glucose. Reaction R00289 (116109366, 116134342, 116116047, 116140087, 116106122), as in step 1 of module M00854.
2) UDP-glucose <=> UDP-6-sulfoquinovose. UDP-glucose + Sulfite <=> UDP-6-sulfoquinovose + H2O (R05775, EC 3.13.1.1). Catalysed by UDP-sulfoquinovose synthase: 116143275.
3) UDP-6-sulfoquinovose + 1,2-Diacyl-sn-glycerol <=> Sulfoquinovosyldiacylglycerol. UDP-6-sulfoquinovose + 1,2-Diacyl-sn-glycerol <=> Sulfoquinovosyldiacylglycerol + UDP (R06867). Catalysed by sulfoquinovosyltransferase: 116117561, 116133765.

## UDP-L-Rha biosynthesis, UDP-Glc => UDP-L-Rha (module M01021, complete in this genome)
1) UDP-glucose <=> UDP-4-dehydro-6-deoxy-D-glucose. UDP-glucose <=> UDP-4-dehydro-6-deoxy-D-glucose + H2O (R00293, EC 4.2.1.76). Catalysed by UDP-glucose 4,6-dehydratase: 116112783, 116115284, 116134973, 116134974.
2) UDP-4-dehydro-6-deoxy-D-glucose <=> UDP-4-keto-rhamnose (R08704, EC 1.1.1.-, 5.1.3.-). Catalysed by 3,5-epimerase/4-reductase: 116142897.
3) UDP-4-keto-rhamnose <=> UDP-L-rhamnose. UDP-4-keto-rhamnose + NADPH + H+ <=> UDP-L-rhamnose + NADP+ (R08705, EC 1.1.1.-). Catalysed by 3,5-epimerase/4-reductase: 116142897.

## UDP-GlcA biosynthesis, myo-inositol => GlcA => UDP-GlcA (module M00994, complete in this genome)
1) myo-Inositol <=> D-Glucuronate. myo-Inositol + Oxygen <=> D-Glucuronate + H2O (R01184, EC 1.13.99.1). Catalysed by inositol oxygenase: 116112925, 116113107, 116116069, 116121261, 116121267, 116139026.
2) D-Glucuronate <=> D-Glucuronate 1-phosphate. ATP + D-Glucuronate <=> ADP + D-Glucuronate 1-phosphate (R01476, EC 2.7.1.43). Catalysed by glucuronokinase: 116118346.
3) D-Glucuronate 1-phosphate <=> UDP-glucuronate. UTP + D-Glucuronate 1-phosphate <=> Diphosphate + UDP-glucuronate (R01381, EC 2.7.7.64). Catalysed by UDP-sugar pyrophosphorylase: 116116047, 116140087.

## Assimilatory sulfate reduction, plants, sulfate => H2S (module M00987, complete in this genome)
1) Sulfate <=> Adenylyl sulfate. ATP + Sulfate <=> Diphosphate + Adenylyl sulfate (R00529, EC 2.7.7.4). Catalysed by 3'-phosphoadenosine 5'-phosphosulfate synthase: 116128448, 116141525.
2) Adenylyl sulfate <=> Sulfite. AMP + Sulfite + Glutathione disulfide <=> Adenylyl sulfate + 2 Glutathione (R05717, EC 1.8.4.9). Catalysed by adenylyl-sulfate reductase (glutathione): 116137243, 116142891, 116142895.
3) Sulfite <=> Hydrogen sulfide. Hydrogen sulfide + 6 Oxidized ferredoxin + 3 H2O <=> Sulfite + 6 Reduced ferredoxin + 6 H+ (R00859, EC 1.8.7.1). Catalysed by sulfite reductase (ferredoxin): 116130336.

## Cysteine biosynthesis, serine => cysteine (module M00021, complete in this genome)
1) L-Serine <=> O-Acetyl-L-serine. L-Serine + Acetyl-CoA <=> O-Acetyl-L-serine + CoA (R00586, EC 2.3.1.30). Catalysed by serine O-acetyltransferase: 116110291, 116117054, 116123393, 116131966, 116134482.
2) O-Acetyl-L-serine + Hydrogen sulfide <=> L-Cysteine. O-Acetyl-L-serine + Hydrogen sulfide <=> L-Cysteine + Acetate (R00897, EC 2.5.1.47). Catalysed by cysteine synthase: 116118252, 116118259, 116133351, 116133968, 116133974, 116141022, 116142455; L-3-cyanoalanine synthase/ cysteine synthase: 116134250.

## Polyamine biosynthesis, arginine => ornithine => putrescine (module M00134, complete in this genome)
1) L-Arginine <=> L-Ornithine. L-Arginine + H2O <=> L-Ornithine + Urea (R00551, EC 3.5.3.1). Catalysed by arginase: 116128080.
2) L-Ornithine <=> Putrescine. L-Ornithine <=> Putrescine + CO2 (R00670, EC 4.1.1.17). Catalysed by ornithine decarboxylase: 116119081, 116123840.

## Glutathione biosynthesis, glutamate => glutathione (module M00118, complete in this genome)
1) L-Glutamate <=> gamma-L-Glutamyl-L-cysteine. ATP + L-Glutamate + L-Cysteine <=> ADP + Orthophosphate + gamma-L-Glutamyl-L-cysteine (R00894, EC 6.3.2.2). Catalysed by glutamate---cysteine ligase: 116136910, 116136964.
2) gamma-L-Glutamyl-L-cysteine <=> Glutathione. ATP + gamma-L-Glutamyl-L-cysteine + Glycine <=> ADP + Orthophosphate + Glutathione (R00497, EC 6.3.2.3). Catalysed by glutathione synthase: 116119802, 116134865.

## Sphingosine degradation (module M00100, complete in this genome)
1) Sphingosine <=> Sphingosine 1-phosphate. Sphingosine + ATP <=> Sphingosine 1-phosphate + ADP (R01926, EC 2.7.1.91). Catalysed by sphingosine kinase: 116108000.
2) Sphingosine 1-phosphate <=> Ethanolamine phosphate. Sphingosine 1-phosphate <=> Ethanolamine phosphate + Hexadecenal (R06516, EC 4.1.2.27). Catalysed by sphinganine-1-phosphate aldolase: 116131298.

## Flavanone biosynthesis, p-coumaroyl-CoA => liquiritigenin (module M00940, complete in this genome)
1) p-Coumaroyl-CoA <=> Isoliquiritigenin. p-Coumaroyl-CoA + 3 Malonyl-CoA + NADPH + H+ <=> Isoliquiritigenin + 4 CoA + 3 CO2 + NADP+ + H2O (R06568, EC 2.3.1.170). Catalysed by chalcone synthase: 116105700, 116105809, 116105827, 116105858, 116106083, 116106085, 116106547, 116106555, 116107510, 116107518, 116107528, 116108148, 116113843, 116114587, 116121211, 116126333, 116132577, 116134326, 116139680; chalcone reductase: 116105983, 116107565, 116118550.
2) Isoliquiritigenin <=> Liquiritigenin (R06556, EC 5.5.1.6). Catalysed by chalcone isomerase: 116107972, 116107975, 116129742, 116129755, 116142148.

## Plastoquinone biosynthesis, homogentisate + solanesyl-PP => plastoquinol (module M00933, complete in this genome)
1) Homogentisate + all-trans-Nonaprenyl diphosphate <=> 2-Methyl-6-solanyl-1,4-benzoquinol. Homogentisate + all-trans-Nonaprenyl diphosphate <=> 2-Methyl-6-solanyl-1,4-benzoquinol + Diphosphate + CO2 (R08782, EC 2.5.1.117). Catalysed by homogentisate solanesyltransferase: 116123782, 116141098.
2) 2-Methyl-6-solanyl-1,4-benzoquinol <=> Plastoquinol-9. S-Adenosyl-L-methionine + 2-Methyl-6-solanyl-1,4-benzoquinol <=> S-Adenosyl-L-homocysteine + Plastoquinol-9 (R10709, EC 2.1.1.295). Catalysed by MPBQ/MSBQ methyltransferase: 116131110, 116145854, 116146149.

## UDP-L-Ara biosynthesis, L-Ala => UDP-L-Ala (module M00998, complete in this genome)
1) L-Arabinose <=> beta-L-Arabinose 1-phosphate. ATP + L-Arabinose <=> ADP + beta-L-Arabinose 1-phosphate (R01754, EC 2.7.1.46). Catalysed by L-arabinokinase: 116113022.
2) beta-L-Arabinose 1-phosphate <=> UDP-L-arabinose. UTP + beta-L-Arabinose 1-phosphate <=> Diphosphate + UDP-L-arabinose (R03077, EC 2.7.7.64). Catalysed by UDP-sugar pyrophosphorylase: 116116047, 116140087.

## GDP-L-Fuc biosynthesis, GDP-Man => GDP-L-Fuc (module M01016, complete in this genome)
1) GDP-mannose <=> GDP-4-dehydro-6-deoxy-D-mannose. GDP-mannose <=> GDP-4-dehydro-6-deoxy-D-mannose + H2O (R00888, EC 4.2.1.47). Catalysed by GDPmannose 4,6-dehydratase: 116116551.
2) GDP-4-dehydro-6-deoxy-D-mannose <=> GDP-L-fucose. GDP-L-fucose + NADP+ <=> GDP-4-dehydro-6-deoxy-D-mannose + NADPH + H+ (R05692, EC 1.1.1.271). Catalysed by GDP-L-fucose synthase: 116143708.

## GDP-L-Fuc biosynthesis, L-Fuc => GDP-L-Fuc (module M01001, complete in this genome)
1) L-Fucose <=> L-Fucose 1-phosphate. ATP + L-Fucose <=> ADP + L-Fucose 1-phosphate (R03161, EC 2.7.1.52). Catalysed by fucokinase / fucose-1-phosphate guanylyltransferase: 116142159.
2) L-Fucose 1-phosphate <=> GDP-L-fucose. GTP + L-Fucose 1-phosphate <=> Diphosphate + GDP-L-fucose (R01951, EC 2.7.7.30). Catalysed by fucokinase / fucose-1-phosphate guanylyltransferase: 116142159.

## Citrate cycle (TCA cycle, Krebs cycle) (module M00009, partly present)
1) Acetyl-CoA + Oxaloacetate <=> Citrate. Reaction R00351 (116116065, 116116075, 116133215), as in step 1 of module M00010.
2) Citrate <=> Isocitrate. Reaction R01325 (116120836, 116129334, 116136923, 116137237), as in step 2 of module M00010. Then: Reaction R01900 (116120836, 116129334, 116136923, 116137237), as in step 2 of module M00010. Alternatively: Reaction R01324 (116120836, 116129334, 116136923, 116137237), as in step 2 of module M00010.
3) Isocitrate <=> 2-Oxoglutarate. Reaction R01899 (116107715, 116117998, 116142076), as in step 3 of module M00010. Then: Reaction R00268 (116107715, 116117998, 116142076), as in step 3 of module M00010. Alternatively: Reaction R00267 (116107715, 116117998, 116142076), as in step 3 of module M00010. Alternatively: Reaction R00709 (116134475, 116134500, 116144400), as in step 3 of module M00010.
4) 2-Oxoglutarate + Enzyme N6-(lipoyl)lysine => [Dihydrolipoyllysine-residue succinyltransferase] S-succinyldihydrolipoyllysine. 2-Oxoglutarate + Thiamin diphosphate <=> 3-Carboxy-1-hydroxypropyl-ThPP + CO2 (R00621, EC 1.2.4.2). Catalysed by 2-oxoglutarate dehydrogenase E1 component: 116128801. Then: 3-Carboxy-1-hydroxypropyl-ThPP + Enzyme N6-(lipoyl)lysine <=> [Dihydrolipoyllysine-residue succinyltransferase] S-succinyldihydrolipoyllysine + Thiamin diphosphate (R03316, EC 1.2.4.2). Catalysed by 2-oxoglutarate dehydrogenase E1 component: 116128801. Alternatively: 2-Oxoglutarate + Enzyme N6-(lipoyl)lysine <=> [Dihydrolipoyllysine-residue succinyltransferase] S-succinyldihydrolipoyllysine + CO2 (R01700, EC 1.2.4.2). Catalysed by 2-oxoglutarate dehydrogenase E1 component: 116128801.
5) [Dihydrolipoyllysine-residue succinyltransferase] S-succinyldihydrolipoyllysine => Succinyl-CoA + Enzyme N6-(dihydrolipoyl)lysine. Succinyl-CoA + Enzyme N6-(dihydrolipoyl)lysine <=> CoA + [Dihydrolipoyllysine-residue succinyltransferase] S-succinyldihydrolipoyllysine (R02570, EC 2.3.1.61). Catalysed by 2-oxoglutarate dehydrogenase E2 component (dihydrolipoamide succinyltransferase): 116133942, 116143235.
6) Enzyme N6-(dihydrolipoyl)lysine <=> Enzyme N6-(lipoyl)lysine. Reaction R07618 (116110904, 116122790, 116122832), as in step 4 of module M00036.
7) Succinyl-CoA <=> Succinate. GTP + Succinate + CoA <=> GDP + Orthophosphate + Succinyl-CoA (R00432, EC 6.2.1.4). Catalysed by succinyl-CoA synthetase alpha subunit: 116116040; succinyl-CoA synthetase beta subunit: 116135384. Alternatively: ITP + Succinate + CoA <=> IDP + Orthophosphate + Succinyl-CoA (R00727, EC 6.2.1.4). Catalysed by succinyl-CoA synthetase alpha subunit: 116116040; succinyl-CoA synthetase beta subunit: 116135384.
8) Succinate <=> Fumarate. Quinone + Succinate <=> Hydroquinone + Fumarate (R02164, EC 1.3.5.1). Catalysed by succinate dehydrogenase (ubiquinone) flavoprotein subunit: 116113018, 116113091; succinate dehydrogenase (ubiquinone) iron-sulfur subunit: 116107816, 116123444.
9) Fumarate <=> (S)-Malate. (S)-Malate <=> Fumarate + H2O (R01082, EC 4.2.1.2). Catalysed by fumarate hydratase, class II: 116146706, 116146733.
10) (S)-Malate <=> Oxaloacetate. Reaction R00342 (116110827, 116121985, 116128092, 116122330, 116126744, 116141546, 116142502, 116142899), as in step 6 of module M00012.

## Cholesterol biosynthesis, FPP => cholesterol (module M00101, partly present)
1) trans,trans-Farnesyl diphosphate <=> Presqualene diphosphate. 2 trans,trans-Farnesyl diphosphate <=> Diphosphate + Presqualene diphosphate (R00702, EC 2.5.1.21). Catalysed by farnesyl-diphosphate farnesyltransferase: 116130012, 116130038, 116130072, 116134221.
2) Presqualene diphosphate <=> Squalene. Presqualene diphosphate + NADPH + H+ <=> Diphosphate + Squalene + NADP+ (R02872, EC 2.5.1.21). Catalysed by farnesyl-diphosphate farnesyltransferase: 116130012, 116130038, 116130072, 116134221.
